Metabolic pathways - Rubrobacter xylanophilus (part 2 of 8)
KEGG pathway rxy01100
Organism: Rubrobacter xylanophilus (Prokaryotes > Bacteria > Actinomycetota > Rubrobacter)
The steps and any description are KEGG's general ones. This genome's genes are matched to them by orthology.

Tryptophan biosynthesis, chorismate => tryptophan (module M00023, complete in this genome)
5. Indoleglycerol phosphate <=> L-Tryptophan. L-Serine + Indoleglycerol phosphate <=> L-Tryptophan + D-Glyceraldehyde 3-phosphate + H2O (R02722, EC 4.2.1.20). Catalysed by tryptophan synthase alpha chain: Rxyl_2089; tryptophan synthase beta chain: Rxyl_2090; tryptophan synthase beta chain: Rxyl_0305.

Ornithine biosynthesis, glutamate => ornithine (module M00028, complete in this genome)
1. L-Glutamate <=> N-Acetyl-L-glutamate. Acetyl-CoA + L-Glutamate <=> CoA + N-Acetyl-L-glutamate (R00259, EC 2.3.1.1). Catalysed by amino-acid N-acetyltransferase: Rxyl_2877; glutamate N-acetyltransferase / amino-acid N-acetyltransferase: Rxyl_2886.
2. N-Acetyl-L-glutamate <=> N-Acetyl-L-glutamate 5-phosphate. ATP + N-Acetyl-L-glutamate <=> ADP + N-Acetyl-L-glutamate 5-phosphate (R02649, EC 2.7.2.8). Catalysed by acetylglutamate kinase: Rxyl_2887.
3. N-Acetyl-L-glutamate 5-phosphate <=> N-Acetyl-L-glutamate 5-semialdehyde. N-Acetyl-L-glutamate 5-semialdehyde + Orthophosphate + NADP+ <=> N-Acetyl-L-glutamate 5-phosphate + NADPH + H+ (R03443, EC 1.2.1.38). Catalysed by N-acetyl-gamma-glutamyl-phosphate reductase: Rxyl_2885.
4. N-Acetyl-L-glutamate 5-semialdehyde <=> N-Acetylornithine. N-Acetylornithine + 2-Oxoglutarate <=> N-Acetyl-L-glutamate 5-semialdehyde + L-Glutamate (R02283, EC 2.6.1.11). Catalysed by acetylornithine/N-succinyldiaminopimelate aminotransferase: Rxyl_2888.
5. N-Acetylornithine <=> L-Ornithine. N-Acetylornithine + H2O <=> Acetate + L-Ornithine (R00669, EC 3.5.1.16). Catalysed by acetylornithine deacetylase: Rxyl_1036. Alternatively: N-Acetylornithine + L-Glutamate <=> L-Ornithine + N-Acetyl-L-glutamate (R02282, EC 2.3.1.35). Catalysed by glutamate N-acetyltransferase / amino-acid N-acetyltransferase: Rxyl_2886.

Glyoxylate cycle (module M00012, complete in this genome)
1. Acetyl-CoA + Oxaloacetate <=> Citrate. Citrate + CoA <=> Acetyl-CoA + H2O + Oxaloacetate (R00351, EC 2.3.3.1, 2.3.3.5). Catalysed by citrate synthase: Rxyl_1676, Rxyl_2556, Rxyl_2557; 2-methylcitrate synthase: Rxyl_2401.
2. Citrate <=> cis-Aconitate. Citrate <=> cis-Aconitate + H2O (R01325, EC 4.2.1.3). Catalysed by aconitate hydratase A / 2-methylisocitrate dehydratase: Rxyl_0618, Rxyl_2824.
3. cis-Aconitate <=> Isocitrate. Isocitrate <=> cis-Aconitate + H2O (R01900, EC 4.2.1.3). Catalysed by aconitate hydratase A / 2-methylisocitrate dehydratase: Rxyl_0618, Rxyl_2824.
4. Isocitrate <=> Glyoxylate. Isocitrate <=> Succinate + Glyoxylate (R00479, EC 4.1.3.1). Catalysed by isocitrate/methylisocitrate lyase: Rxyl_2063.
5. Acetyl-CoA + Glyoxylate <=> (S)-Malate. (S)-Malate + CoA <=> Acetyl-CoA + H2O + Glyoxylate (R00472, EC 2.3.3.9). Catalysed by malate synthase: Rxyl_2064.
6. (S)-Malate <=> Oxaloacetate. (S)-Malate + NAD+ <=> Oxaloacetate + NADH + H+ (R00342, EC 1.1.1.37). Catalysed by malate dehydrogenase: Rxyl_1290.

Threonine biosynthesis, aspartate => homoserine => threonine (module M00018, complete in this genome)
1. L-Aspartate <=> 4-Phospho-L-aspartate. Reaction R00480 (Rxyl_0098, Rxyl_1090), as in step 1 of module M00016.
2. 4-Phospho-L-aspartate <=> L-Aspartate 4-semialdehyde. Reaction R02291 (Rxyl_1092), as in step 2 of module M00016.
3. L-Aspartate 4-semialdehyde <=> L-Homoserine. L-Homoserine + NAD+ <=> L-Aspartate 4-semialdehyde + NADH + H+ (R01773, EC 1.1.1.3). Catalysed by homoserine dehydrogenase: Rxyl_1091. Alternatively: L-Homoserine + NADP+ <=> L-Aspartate 4-semialdehyde + NADPH + H+ (R01775, EC 1.1.1.3). Catalysed by homoserine dehydrogenase: Rxyl_1091.
4. L-Homoserine <=> O-Phospho-L-homoserine. ATP + L-Homoserine <=> ADP + O-Phospho-L-homoserine (R01771, EC 2.7.1.39). Catalysed by homoserine kinase: Rxyl_3124.
5. O-Phospho-L-homoserine <=> L-Threonine. O-Phospho-L-homoserine + H2O <=> L-Threonine + Orthophosphate (R01466, EC 4.2.3.1). Catalysed by threonine synthase: Rxyl_3123.

Lycopene biosynthesis, geranylgeranyl-PP => lycopene (module M00097, complete in this genome)
1. Geranylgeranyl diphosphate <=> Prephytoene diphosphate. 2 Geranylgeranyl diphosphate <=> Diphosphate + Prephytoene diphosphate (R02065, EC 2.5.1.32). Catalysed by 15-cis-phytoene synthase: Rxyl_0844.
2. Prephytoene diphosphate <=> 15-cis-Phytoene. Prephytoene diphosphate <=> Diphosphate + 15-cis-Phytoene (R04218, EC 2.5.1.32). Catalysed by 15-cis-phytoene synthase: Rxyl_0844.
3. 15-cis-Phytoene <=> 15,9'-dicis-Phytofluene. Reaction R09653. No gene is listed for this step.
4. 15,9'-dicis-Phytofluene <=> 9,15,9'-tricis-zeta-Carotene. Reaction R09654. No gene is listed for this step.
5. 9,15,9'-tricis-zeta-Carotene <=> 9,9'-dicis-zeta-Carotene. Reaction R09655. No gene is listed for this step.
6. 9,9'-dicis-zeta-Carotene <=> 7,9,9'-tricis-Neurosporene. Reaction R09656. No gene is listed for this step.
7. 7,9,9'-tricis-Neurosporene <=> 7,9,7',9'-tetracis-Lycopene. Reaction R09658. No gene is listed for this step.
8. 7,9,7',9'-tetracis-Lycopene <=> Lycopene. Reaction R07512. No gene is listed for this step.
9. From the product of step 2: 15-cis-Phytoene <=> all-trans-Phytofluene. 15-cis-Phytoene + Acceptor <=> all-trans-Phytofluene + Reduced acceptor (R09692, EC 1.3.99.28, 1.3.99.29, 1.3.99.31). Catalysed by phytoene desaturase: Rxyl_0845.
10. all-trans-Phytofluene <=> all-trans-zeta-Carotene. all-trans-Phytofluene + Acceptor <=> all-trans-zeta-Carotene + Reduced acceptor (R04787, EC 1.3.99.28, 1.3.99.29, 1.3.99.31). Catalysed by phytoene desaturase: Rxyl_0845.
11. all-trans-zeta-Carotene <=> all-trans-Neurosporene. all-trans-zeta-Carotene + Reduced acceptor + Oxygen <=> all-trans-Neurosporene + 2 H2O + Acceptor (R04798, EC 1.3.99.26, 1.3.99.28, 1.3.99.31). Catalysed by phytoene desaturase: Rxyl_0845.
12. all-trans-Neurosporene <=> Lycopene. all-trans-Neurosporene + Reduced acceptor + Oxygen <=> Lycopene + Acceptor + 2 H2O (R04800, EC 1.3.99.26, 1.3.99.31). Catalysed by phytoene desaturase: Rxyl_0845.

Guanine ribonucleotide biosynthesis, IMP => GDP,GTP (module M00050, complete in this genome)
1. IMP <=> Xanthosine 5'-phosphate. IMP + NAD+ + H2O <=> Xanthosine 5'-phosphate + NADH + H+ (R01130, EC 1.1.1.205). Catalysed by IMP dehydrogenase: Rxyl_0815.
2. Xanthosine 5'-phosphate <=> GMP. ATP + Xanthosine 5'-phosphate + Ammonia <=> AMP + Diphosphate + GMP (R01230, EC 6.3.5.2). Catalysed by GMP synthase (glutamine-hydrolysing): Rxyl_0816. Alternatively: ATP + Xanthosine 5'-phosphate + L-Glutamine + H2O <=> AMP + Diphosphate + GMP + L-Glutamate (R01231, EC 6.3.5.2). Catalysed by GMP synthase (glutamine-hydrolysing): Rxyl_0816.
3. GMP <=> GDP. ATP + GMP <=> ADP + GDP (R00332, EC 2.7.4.8). Catalysed by guanylate kinase: Rxyl_1473.
4. GDP <=> GTP. ATP + GDP <=> ADP + GTP (R00330, EC 2.7.4.6). Catalysed by nucleoside-diphosphate kinase: Rxyl_1532.

Pyrimidine ribonucleotide biosynthesis, UMP => UDP/UTP,CDP/CTP (module M00052, complete in this genome)
1. UMP <=> UDP. ATP + UMP <=> ADP + UDP (R00158, EC 2.7.4.22). Catalysed by uridylate kinase: Rxyl_1400.
2. UDP <=> UTP. ATP + UDP <=> ADP + UTP (R00156, EC 2.7.4.6). Catalysed by nucleoside-diphosphate kinase: Rxyl_1532.
3. UTP <=> CTP. ATP + UTP + Ammonia <=> ADP + Orthophosphate + CTP (R00571, EC 6.3.4.2). Catalysed by CTP synthase: Rxyl_1448. Alternatively: ATP + UTP + L-Glutamine + H2O <=> ADP + Orthophosphate + CTP + L-Glutamate (R00573, EC 6.3.4.2). Catalysed by CTP synthase: Rxyl_1448.
4. CTP <=> CDP. ATP + CDP <=> ADP + CTP (R00570, EC 2.7.4.6). Catalysed by nucleoside-diphosphate kinase: Rxyl_1532.

Citrate cycle, first carbon oxidation, oxaloacetate => 2-oxoglutarate (module M00010, complete in this genome)
1. Oxaloacetate + Acetyl-CoA <=> Citrate. Reaction R00351 (Rxyl_1676, Rxyl_2556, Rxyl_2557, Rxyl_2401), as in step 1 of module M00012.
2. Citrate <=> Isocitrate. Reaction R01325 (Rxyl_0618, Rxyl_2824), as in step 2 of module M00012. Then: Reaction R01900 (Rxyl_0618, Rxyl_2824), as in step 3 of module M00012. Alternatively: Citrate <=> Isocitrate (R01324, EC 4.2.1.3). Catalysed by aconitate hydratase A / 2-methylisocitrate dehydratase: Rxyl_0618, Rxyl_2824.
3. Isocitrate <=> 2-Oxoglutarate. Isocitrate + NAD+ <=> 2-Oxoglutarate + CO2 + NADH + H+ (R00709, EC 1.1.1.41). Catalysed by isocitrate dehydrogenase (NAD+): Rxyl_1297, Rxyl_2072.

NAD biosynthesis, aspartate => quinolinate => NAD (module M00115, complete in this genome)
1. L-Aspartate <=> Iminoaspartate. L-Aspartate + Oxygen <=> Iminoaspartate + Hydrogen peroxide (R00481, EC 1.4.3.16). Catalysed by L-aspartate oxidase: Rxyl_0107.
2. Iminoaspartate <=> Quinolinate. Quinolinate + 2 H2O + Orthophosphate <=> Iminoaspartate + Glycerone phosphate (R04292, EC 2.5.1.72). Catalysed by quinolinate synthase: Rxyl_0105.
3. Quinolinate <=> Nicotinate D-ribonucleotide. Nicotinate D-ribonucleotide + Diphosphate + CO2 <=> Quinolinate + 5-Phospho-alpha-D-ribose 1-diphosphate (R03348, EC 2.4.2.19). Catalysed by nicotinate-nucleotide pyrophosphorylase (carboxylating): Rxyl_0106.
4. Nicotinate D-ribonucleotide <=> Deamino-NAD+. ATP + Nicotinate D-ribonucleotide <=> Diphosphate + Deamino-NAD+ (R03005, EC 2.7.7.18). Catalysed by nicotinate-nucleotide adenylyltransferase: Rxyl_1522.
5. Deamino-NAD+ <=> NAD+. ATP + Deamino-NAD+ + L-Glutamine + H2O <=> AMP + Diphosphate + NAD+ + L-Glutamate (R00257, EC 6.3.5.1). Catalysed by NAD+ synthase (glutamine-hydrolysing): Rxyl_2763.

Coenzyme A biosynthesis, pantothenate => CoA (module M00120, complete in this genome)
1. Pantothenate <=> D-4'-Phosphopantothenate. ATP + Pantothenate <=> ADP + D-4'-Phosphopantothenate (R03018, EC 2.7.1.33). Catalysed by type III pantothenate kinase: Rxyl_2182.
2. D-4'-Phosphopantothenate <=> (R)-4'-Phosphopantothenoyl-L-cysteine. CTP + D-4'-Phosphopantothenate + L-Cysteine <=> CMP + Diphosphate + (R)-4'-Phosphopantothenoyl-L-cysteine (R04231, EC 6.3.2.5). Catalysed by phosphopantothenoylcysteine decarboxylase / phosphopantothenate---cysteine ligase: Rxyl_1471.
3. (R)-4'-Phosphopantothenoyl-L-cysteine <=> Pantetheine 4'-phosphate. (R)-4'-Phosphopantothenoyl-L-cysteine <=> Pantetheine 4'-phosphate + CO2 (R03269, EC 4.1.1.36). Catalysed by phosphopantothenoylcysteine decarboxylase / phosphopantothenate---cysteine ligase: Rxyl_1471.
4. Pantetheine 4'-phosphate <=> Dephospho-CoA. ATP + Pantetheine 4'-phosphate <=> Diphosphate + Dephospho-CoA (R03035, EC 2.7.7.3). Catalysed by pantetheine-phosphate adenylyltransferase: Rxyl_1373.
5. Dephospho-CoA <=> CoA. ATP + Dephospho-CoA <=> ADP + CoA (R00130, EC 2.7.1.24). Catalysed by dephospho-CoA kinase: Rxyl_2023.

Adenine ribonucleotide biosynthesis, IMP => ADP,ATP (module M00049, complete in this genome)
1. IMP <=> N6-(1,2-Dicarboxyethyl)-AMP. GTP + IMP + L-Aspartate <=> GDP + Orthophosphate + N6-(1,2-Dicarboxyethyl)-AMP (R01135, EC 6.3.4.4). Catalysed by adenylosuccinate synthase: Rxyl_0990.
2. N6-(1,2-Dicarboxyethyl)-AMP <=> AMP. N6-(1,2-Dicarboxyethyl)-AMP <=> Fumarate + AMP (R01083, EC 4.3.2.2). Catalysed by adenylosuccinate lyase: Rxyl_0992.
3. AMP <=> ADP. ATP + AMP <=> 2 ADP (R00127, EC 2.7.4.3). Catalysed by adenylate kinase: Rxyl_2134.
4. ADP <=> ATP. ATP + NDP <=> ADP + Nucleoside triphosphate (R00331, EC 2.7.4.6). Catalysed by nucleoside-diphosphate kinase: Rxyl_1532.

C1-unit interconversion, prokaryotes (module M00140, complete in this genome)
1. Tetrahydrofolate <=> 5,10-Methylenetetrahydrofolate. 5,10-Methylenetetrahydrofolate + Glycine + H2O <=> Tetrahydrofolate + L-Serine (R00945, EC 2.1.2.1). Catalysed by glycine hydroxymethyltransferase: Rxyl_0469, Rxyl_1649.
2. 5,10-Methylenetetrahydrofolate <=> 5,10-Methenyltetrahydrofolate. 5,10-Methylenetetrahydrofolate + NADP+ <=> 5,10-Methenyltetrahydrofolate + NADPH (R01220, EC 1.5.1.5). Catalysed by methylenetetrahydrofolate dehydrogenase (NADP+) / methenyltetrahydrofolate cyclohydrolase: Rxyl_0827, Rxyl_1566, Rxyl_2517.
3. 5,10-Methenyltetrahydrofolate <=> 10-Formyltetrahydrofolate. 5,10-Methenyltetrahydrofolate + H2O <=> 10-Formyltetrahydrofolate + H+ (R01655, EC 3.5.4.9). Catalysed by methylenetetrahydrofolate dehydrogenase (NADP+) / methenyltetrahydrofolate cyclohydrolase: Rxyl_0827, Rxyl_1566, Rxyl_2517.
4. 10-Formyltetrahydrofolate <=> Tetrahydrofolate. Tetrahydrofolate + Formate + ATP <=> ADP + Orthophosphate + 10-Formyltetrahydrofolate (R00943, EC 6.3.4.3). Catalysed by formate--tetrahydrofolate ligase: Rxyl_0766, Rxyl_1568, Rxyl_2519.

Betaine biosynthesis, choline => betaine (module M00555, complete in this genome)
1. Choline <=> Betaine aldehyde. Choline + Oxygen <=> Betaine aldehyde + Hydrogen peroxide (R01022, EC 1.1.3.17). Catalysed by choline oxidase: Rxyl_0758.
2. Betaine aldehyde <=> Betaine. Betaine aldehyde + NAD+ + H2O <=> Betaine + NADH + 2 H+ (R02565, EC 1.2.1.8). Catalysed by betaine-aldehyde dehydrogenase: Rxyl_2917. Alternatively: Betaine aldehyde + NADP+ + H2O <=> Betaine + NADPH + 2 H+ (R02566, EC 1.2.1.8). Catalysed by betaine-aldehyde dehydrogenase: Rxyl_2917. Alternatively: Betaine aldehyde + Oxygen + H2O <=> Betaine + Hydrogen peroxide (R08211, EC 1.1.3.17). Catalysed by choline oxidase: Rxyl_0758.

Glycine cleavage system (module M00621, complete in this genome)
1. Glycine + Lipoylprotein <=> [Protein]-S8-aminomethyldihydrolipoyllysine + CO2 (R03425, EC 1.4.4.2). Catalysed by glycine cleavage system P protein (glycine dehydrogenase) subunit 1: Rxyl_3186; glycine cleavage system P protein (glycine dehydrogenase) subunit 2: Rxyl_3185.
2. [Protein]-S8-aminomethyldihydrolipoyllysine + Tetrahydrofolate <=> Dihydrolipoylprotein + 5,10-Methylenetetrahydrofolate + Ammonia (R04125, EC 2.1.2.10). Catalysed by glycine cleavage system T protein (aminomethyltransferase): Rxyl_0470, Rxyl_0767, Rxyl_3184.
3. Dihydrolipoylprotein <=> Lipoylprotein. Dihydrolipoylprotein + NAD+ <=> Lipoylprotein + NADH + H+ (R03815, EC 1.8.1.4). Catalysed by dihydrolipoyl dehydrogenase: Rxyl_2549.
4. From the substrate of step 2: Glycine + Tetrahydrofolate <=> Ammonia + 5,10-Methylenetetrahydrofolate. Glycine + Tetrahydrofolate + NAD+ <=> 5,10-Methylenetetrahydrofolate + Ammonia + CO2 + NADH + H+ (R01221, EC 1.4.1.27). Catalysed by glycine cleavage system P protein (glycine dehydrogenase) subunit 1: Rxyl_3186; glycine cleavage system P protein (glycine dehydrogenase) subunit 2: Rxyl_3185; dihydrolipoyl dehydrogenase: Rxyl_2549; glycine cleavage system T protein (aminomethyltransferase): Rxyl_0470, Rxyl_0767, Rxyl_3184; glycine cleavage system H protein: Rxyl_3183.

Leucine biosynthesis, 2-oxoisovalerate => 2-oxoisocaproate (module M00432, complete in this genome)
1. 3-Methyl-2-oxobutanoic acid + Acetyl-CoA <=> alpha-Isopropylmalate. alpha-Isopropylmalate + CoA <=> Acetyl-CoA + 3-Methyl-2-oxobutanoic acid + H2O (R01213, EC 2.3.3.13). Catalysed by 2-isopropylmalate synthase: Rxyl_3129, Rxyl_3131.
2. alpha-Isopropylmalate => (2R,3S)-3-Isopropylmalate. alpha-Isopropylmalate <=> 2-Isopropylmaleate + H2O (R03968, EC 4.2.1.33). Catalysed by 3-isopropylmalate/(R)-2-methylmalate dehydratase large subunit: Rxyl_0278, Rxyl_1693; 3-isopropylmalate/(R)-2-methylmalate dehydratase small subunit: Rxyl_0279, Rxyl_1692. Then: (2R,3S)-3-Isopropylmalate <=> 2-Isopropylmaleate + H2O (R04001, EC 4.2.1.33). Catalysed by 3-isopropylmalate/(R)-2-methylmalate dehydratase large subunit: Rxyl_0278, Rxyl_1693; 3-isopropylmalate/(R)-2-methylmalate dehydratase small subunit: Rxyl_0279, Rxyl_1692.
3. (2R,3S)-3-Isopropylmalate <=> 4-Methyl-2-oxopentanoate. (2R,3S)-3-Isopropylmalate + NAD+ <=> (2S)-2-Isopropyl-3-oxosuccinate + NADH + H+ (R04426, EC 1.1.1.85). Catalysed by 3-isopropylmalate dehydrogenase: Rxyl_3130. Then: 4-Methyl-2-oxopentanoate + CO2 <=> (2S)-2-Isopropyl-3-oxosuccinate (R01652). Non-enzymatic.

Fatty acid biosynthesis, initiation (module M00082, complete in this genome)
1. Acetyl-CoA <=> Malonyl-CoA. ATP + Acetyl-CoA + HCO3- <=> ADP + Orthophosphate + Malonyl-CoA (R00742, EC 6.4.1.2). Catalysed by acetyl-CoA carboxylase, biotin carboxylase subunit: Rxyl_0036, Rxyl_1572; acetyl-CoA carboxylase carboxyl transferase subunit alpha: Rxyl_2087; acetyl-CoA carboxylase carboxyl transferase subunit beta: Rxyl_2088; acetyl-CoA carboxylase biotin carboxyl carrier protein: Rxyl_0035, Rxyl_1573; acetyl-CoA/propionyl-CoA/long-chain acyl-CoA carboxylase, biotin carboxylase, biotin carboxyl carrier protein: Rxyl_2464.
2. Malonyl-CoA <=> Malonyl-[acyl-carrier protein]. Malonyl-CoA + Acyl-carrier protein <=> CoA + Malonyl-[acyl-carrier protein] (R01626, EC 2.3.1.39). Catalysed by [acyl-carrier-protein] S-malonyltransferase: Rxyl_1379, Rxyl_3058.
3. From the substrate of step 1: Acetyl-CoA <=> Acetyl-[acyl-carrier protein]. Reaction R01624. No gene is listed for this step.
4. Acetyl-[acyl-carrier protein] + Malonyl-[acyl-carrier protein] <=> Acetoacetyl-[acp]. Acetyl-[acyl-carrier protein] + Malonyl-[acyl-carrier protein] <=> Acetoacetyl-[acp] + CO2 + Acyl-carrier protein (R04355, EC 2.3.1.179). Catalysed by 3-oxoacyl-[acyl-carrier-protein] synthase II: Rxyl_1081, Rxyl_1383.
  Alternative to steps 3-4: Acetyl-CoA + Malonyl-[acyl-carrier protein] <=> Acetoacetyl-[acp]. Acetyl-CoA + Malonyl-[acyl-carrier protein] <=> Acetoacetyl-[acp] + CoA + CO2 (R10707, EC 2.3.1.180). Catalysed by 3-oxoacyl-[acyl-carrier-protein] synthase III: Rxyl_1378.

dTDP-L-Rha biosynthesis, Glc-1P => dTDP-L-Rha (module M00793, complete in this genome)
1. D-Glucose 1-phosphate <=> dTDP-glucose. dTTP + D-Glucose 1-phosphate <=> Diphosphate + dTDP-glucose (R02328, EC 2.7.7.24). Catalysed by glucose-1-phosphate thymidylyltransferase: Rxyl_3121.
2. dTDP-glucose <=> dTDP-4-oxo-6-deoxy-D-glucose. dTDP-glucose <=> dTDP-4-oxo-6-deoxy-D-glucose + H2O (R06513, EC 4.2.1.46). Catalysed by dTDP-glucose 4,6-dehydratase: Rxyl_3114, Rxyl_3122.
3. dTDP-4-oxo-6-deoxy-D-glucose <=> dTDP-4-dehydro-beta-L-rhamnose (R06514, EC 5.1.3.13). Catalysed by dTDP-4-dehydrorhamnose 3,5-epimerase: Rxyl_3120.
4. dTDP-4-dehydro-beta-L-rhamnose <=> dTDP-L-rhamnose. dTDP-L-rhamnose + NADP+ <=> dTDP-4-dehydro-beta-L-rhamnose + NADPH + H+ (R02777, EC 1.1.1.133). Catalysed by dTDP-4-dehydrorhamnose reductase: Rxyl_3106.

Lipoic acid biosynthesis, plants and bacteria, octanoyl-ACP => dihydrolipoyl-E2/H (module M00881, complete in this genome)
1. Octanoyl-[acp] <=> [Lipoyl-carrier protein E2]-N6-octanoyl-L-lysine. Octanoyl-[acp] + Lipoyl-carrier protein E2 <=> [Lipoyl-carrier protein E2]-N6-octanoyl-L-lysine + Acyl-carrier protein (R12427, EC 2.3.1.181). Catalysed by lipoyl(octanoyl) transferase: Rxyl_2547.
2. [Lipoyl-carrier protein E2]-N6-octanoyl-L-lysine <=> Enzyme N6-(dihydrolipoyl)lysine. [Lipoyl-carrier protein E2]-N6-octanoyl-L-lysine + [Fe-S] cluster scaffold protein carrying a [4Fe-4S]2+ cluster + 2 S-Adenosyl-L-methionine + 2 Reduced [2Fe-2S] ferredoxin + 8 H+ <=> Enzyme N6-(dihydrolipoyl)lysine + [Fe-S] cluster scaffold protein + 2 Hydrogen sulfide + 4 Fe2+ + 2 L-Methionine + 2 5'-Deoxyadenosine + 2 Oxidized [2Fe-2S] ferredoxin (R12423, EC 2.8.1.8). Catalysed by lipoyl synthase: Rxyl_2548.
3. From the substrate of step 1: Octanoyl-[acp] <=> [Glycine cleavage system H]-N6-octanoyl-L-lysine. Octanoyl-[acp] + Glycine cleavage system H <=> [Glycine cleavage system H]-N6-octanoyl-L-lysine + Acyl-carrier protein (R12428, EC 2.3.1.181). Catalysed by lipoyl(octanoyl) transferase: Rxyl_2547.
4. [Glycine cleavage system H]-N6-octanoyl-L-lysine <=> Dihydrolipoylprotein. [Glycine cleavage system H]-N6-octanoyl-L-lysine + [Fe-S] cluster scaffold protein carrying a [4Fe-4S]2+ cluster + 2 S-Adenosyl-L-methionine + 2 Reduced [2Fe-2S] ferredoxin + 8 H+ <=> Dihydrolipoylprotein + [Fe-S] cluster scaffold protein + 2 Hydrogen sulfide + 4 Fe2+ + 2 L-Methionine + 2 5'-Deoxyadenosine + 2 Oxidized [2Fe-2S] ferredoxin (R12424, EC 2.8.1.8). Catalysed by lipoyl synthase: Rxyl_2548.

Thiamine salvage pathway, HMP/HET => TMP (module M00899, complete in this genome)
1. 5-(2-Hydroxyethyl)-4-methylthiazole <=> 4-Methyl-5-(2-phosphooxyethyl)thiazole. ATP + 5-(2-Hydroxyethyl)-4-methylthiazole <=> ADP + 4-Methyl-5-(2-phosphooxyethyl)thiazole (R04448, EC 2.7.1.50). Catalysed by hydroxyethylthiazole kinase: Rxyl_2790.
2. New starting compound: 4-Amino-5-hydroxymethyl-2-methylpyrimidine <=> 4-Amino-2-methyl-5-(phosphooxymethyl)pyrimidine. ATP + 4-Amino-5-hydroxymethyl-2-methylpyrimidine <=> ADP + 4-Amino-2-methyl-5-(phosphooxymethyl)pyrimidine (R03471, EC 2.7.1.49). Catalysed by hydroxymethylpyrimidine/phosphomethylpyrimidine kinase: Rxyl_2791.
3. 4-Amino-2-methyl-5-(phosphooxymethyl)pyrimidine <=> 4-Amino-5-hydroxymethyl-2-methylpyrimidine diphosphate. ATP + 4-Amino-2-methyl-5-(phosphooxymethyl)pyrimidine <=> ADP + 4-Amino-5-hydroxymethyl-2-methylpyrimidine diphosphate (R04509, EC 2.7.4.7). Catalysed by hydroxymethylpyrimidine/phosphomethylpyrimidine kinase: Rxyl_2791.
4. 4-Amino-5-hydroxymethyl-2-methylpyrimidine diphosphate + 4-Methyl-5-(2-phosphooxyethyl)thiazole <=> Thiamin monophosphate. 4-Amino-5-hydroxymethyl-2-methylpyrimidine diphosphate + 4-Methyl-5-(2-phosphooxyethyl)thiazole <=> Diphosphate + Thiamin monophosphate (R03223, EC 2.5.1.3). Catalysed by thiamine-phosphate pyrophosphorylase: Rxyl_2395, Rxyl_2788.

C10-C20 isoprenoid biosynthesis, bacteria (module M00364, complete in this genome)
1. Dimethylallyl diphosphate + Isopentenyl diphosphate <=> Geranyl diphosphate. Dimethylallyl diphosphate + Isopentenyl diphosphate <=> Diphosphate + Geranyl diphosphate (R01658, EC 2.5.1.1). Catalysed by geranylgeranyl diphosphate synthase, type II: Rxyl_1456, Rxyl_2755.
2. Geranyl diphosphate + Isopentenyl diphosphate <=> trans,trans-Farnesyl diphosphate. Geranyl diphosphate + Isopentenyl diphosphate <=> Diphosphate + trans,trans-Farnesyl diphosphate (R02003, EC 2.5.1.10). Catalysed by geranylgeranyl diphosphate synthase, type II: Rxyl_1456, Rxyl_2755.
3. trans,trans-Farnesyl diphosphate + Isopentenyl diphosphate <=> Geranylgeranyl diphosphate. trans,trans-Farnesyl diphosphate + Isopentenyl diphosphate <=> Diphosphate + Geranylgeranyl diphosphate (R02061, EC 2.5.1.29). Catalysed by geranylgeranyl diphosphate synthase, type II: Rxyl_1456, Rxyl_2755.

Pyruvate oxidation, pyruvate => acetyl-CoA (module M00307, complete in this genome)
1. Pyruvate + Thiamin diphosphate => 2-(alpha-Hydroxyethyl)thiamine diphosphate. Pyruvate + Thiamin diphosphate <=> 2-(alpha-Hydroxyethyl)thiamine diphosphate + CO2 (R00014, EC 1.2.4.1, 2.2.1.6). Catalysed by pyruvate dehydrogenase E1 component subunit alpha: Rxyl_2325; pyruvate dehydrogenase E1 component subunit beta: Rxyl_2324; acetolactate synthase I/II/III large subunit: Rxyl_2477, Rxyl_3125.
2. 2-(alpha-Hydroxyethyl)thiamine diphosphate + Enzyme N6-(lipoyl)lysine <=> [Dihydrolipoyllysine-residue acetyltransferase] S-acetyldihydrolipoyllysine + Thiamin diphosphate (R03270, EC 1.2.4.1). Catalysed by pyruvate dehydrogenase E1 component subunit alpha: Rxyl_2325; pyruvate dehydrogenase E1 component subunit beta: Rxyl_2324.
3. [Dihydrolipoyllysine-residue acetyltransferase] S-acetyldihydrolipoyllysine => Acetyl-CoA + Enzyme N6-(dihydrolipoyl)lysine. Acetyl-CoA + Enzyme N6-(dihydrolipoyl)lysine <=> CoA + [Dihydrolipoyllysine-residue acetyltransferase] S-acetyldihydrolipoyllysine (R02569, EC 2.3.1.12). Catalysed by pyruvate dehydrogenase E2 component (dihydrolipoyllysine-residue acetyltransferase): Rxyl_0350, Rxyl_2405.
  Alternative to steps 1-3: Pyruvate <=> Acetyl-CoA. Pyruvate + CoA + NAD+ <=> Acetyl-CoA + CO2 + NADH + H+ (R00209, EC 1.2.1.104). Catalysed by pyruvate dehydrogenase E1 component subunit alpha: Rxyl_2325; pyruvate dehydrogenase E1 component subunit beta: Rxyl_2324; dihydrolipoyl dehydrogenase: Rxyl_2549; pyruvate dehydrogenase E2 component (dihydrolipoyllysine-residue acetyltransferase): Rxyl_0350, Rxyl_2405. Alternatively: 2 Reduced ferredoxin + Acetyl-CoA + CO2 + 2 H+ <=> 2 Oxidized ferredoxin + Pyruvate + CoA (R01196, EC 1.2.7.1). Catalysed by pyruvate ferredoxin oxidoreductase alpha subunit: Rxyl_0920; pyruvate ferredoxin oxidoreductase beta subunit: Rxyl_0921; pyruvate ferredoxin oxidoreductase delta subunit: Rxyl_0919.
4. Enzyme N6-(dihydrolipoyl)lysine <=> Enzyme N6-(lipoyl)lysine. Enzyme N6-(dihydrolipoyl)lysine + NAD+ <=> Enzyme N6-(lipoyl)lysine + NADH + H+ (R07618, EC 1.8.1.4). Catalysed by dihydrolipoyl dehydrogenase: Rxyl_2549.

Phosphatidylethanolamine (PE) biosynthesis, PA => PS => PE (module M00093, complete in this genome)
1. Phosphatidate <=> CDP-diacylglycerol. CTP + Phosphatidate <=> Diphosphate + CDP-diacylglycerol (R01799, EC 2.7.7.41). Catalysed by phosphatidate cytidylyltransferase: Rxyl_1403.
2. CDP-diacylglycerol <=> Phosphatidylserine. CDP-diacylglycerol + L-Serine <=> CMP + Phosphatidylserine (R01800, EC 2.7.8.8). Catalysed by CDP-diacylglycerol---serine O-phosphatidyltransferase: Rxyl_0289.
3. Phosphatidylserine <=> Phosphatidylethanolamine. Phosphatidylserine <=> Phosphatidylethanolamine + CO2 (R02055, EC 4.1.1.65). Catalysed by phosphatidylserine decarboxylase: Rxyl_0288.

Arginine biosynthesis, ornithine => arginine (module M00844, complete in this genome)
1. Carbamoyl phosphate + L-Ornithine <=> L-Citrulline. Carbamoyl phosphate + L-Ornithine <=> Orthophosphate + L-Citrulline (R01398, EC 2.1.3.3). Catalysed by ornithine carbamoyltransferase: Rxyl_2889.
2. L-Citrulline + L-Aspartate <=> N-(L-Arginino)succinate. ATP + L-Citrulline + L-Aspartate <=> AMP + Diphosphate + N-(L-Arginino)succinate (R01954, EC 6.3.4.5). Catalysed by argininosuccinate synthase: Rxyl_2882.
3. N-(L-Arginino)succinate <=> L-Arginine + Fumarate. N-(L-Arginino)succinate <=> Fumarate + L-Arginine (R01086, EC 4.3.2.1). Catalysed by argininosuccinate lyase: Rxyl_0979.

GDP-Man biosynthesis, Fru-6P => GDP-Man (module M01000, complete in this genome)
1. D-Fructose 6-phosphate <=> D-Mannose 6-phosphate. D-Mannose 6-phosphate <=> D-Fructose 6-phosphate (R00772, EC 5.3.1.8). Catalysed by mannose-6-phosphate isomerase: Rxyl_0182, Rxyl_2595.
2. D-Mannose 6-phosphate <=> D-Mannose 1-phosphate (R01818, EC 5.4.2.8). Catalysed by phosphomannomutase: Rxyl_1134; mannose-1-phosphate guanylyltransferase / phosphomannomutase: Rxyl_1436.
3. D-Mannose 1-phosphate <=> GDP-mannose. GTP + D-Mannose 1-phosphate <=> Diphosphate + GDP-mannose (R00885, EC 2.7.7.13). Catalysed by mannose-1-phosphate guanylyltransferase: Rxyl_1624; mannose-1-phosphate guanylyltransferase / phosphomannomutase: Rxyl_1436.

GDP-D-Rha biosynthesis, GDP-Man => GDP-D-Rha (module M01018, complete in this genome)
1. GDP-mannose <=> GDP-4-dehydro-6-deoxy-D-mannose. GDP-mannose <=> GDP-4-dehydro-6-deoxy-D-mannose + H2O (R00888, EC 4.2.1.47). Catalysed by GDPmannose 4,6-dehydratase: Rxyl_0567.
2. GDP-4-dehydro-6-deoxy-D-mannose <=> GDP-6-deoxy-D-mannose. GDP-6-deoxy-D-mannose + NAD+ <=> GDP-4-dehydro-6-deoxy-D-mannose + NADH + H+ (R03397, EC 1.1.1.281). Catalysed by GDP-4-dehydro-6-deoxy-D-mannose reductase: Rxyl_0568. Alternatively: GDP-6-deoxy-D-mannose + NADP+ <=> GDP-4-dehydro-6-deoxy-D-mannose + NADPH + H+ (R03399, EC 1.1.1.281). Catalysed by GDP-4-dehydro-6-deoxy-D-mannose reductase: Rxyl_0568.

Proline degradation, proline => glutamate (module M00970, complete in this genome)
1. L-Proline <=> (S)-1-Pyrroline-5-carboxylate. L-Proline + Quinone <=> (S)-1-Pyrroline-5-carboxylate + Hydroquinone (R01253, EC 1.5.5.2). Catalysed by proline dehydrogenase: Rxyl_2923.
2. (S)-1-Pyrroline-5-carboxylate <=> L-Glutamate 5-semialdehyde. L-Glutamate 5-semialdehyde <=> (S)-1-Pyrroline-5-carboxylate + H2O (R03314). Non-enzymatic.
3. L-Glutamate 5-semialdehyde <=> L-Glutamate. L-Glutamate 5-semialdehyde + NADP+ + H2O <=> L-Glutamate + NADPH + H+ (R13148, EC 1.2.1.88). Catalysed by 1-pyrroline-5-carboxylate dehydrogenase: Rxyl_2922.

Cobalamin biosynthesis, anaerobic, uroporphyrinogen III => sirohydrochlorin => cobyrinate a,c-diamide (module M00924, partly present)
1. Uroporphyrinogen III <=> Precorrin 2. 2 S-Adenosyl-L-methionine + Uroporphyrinogen III <=> 2 S-Adenosyl-L-homocysteine + Precorrin 2 (R03194, EC 2.1.1.107). Catalysed by uroporphyrinogen III methyltransferase / synthase: Rxyl_1977.
2. Precorrin 2 <=> Sirohydrochlorin. Precorrin 2 + NAD+ <=> Sirohydrochlorin + NADH + H+ (R03947, EC 1.3.1.76). Catalysed by precorrin-2 dehydrogenase: Rxyl_1980.
3. Sirohydrochlorin <=> Cobalt-sirohydrochlorin. Sirohydrochlorin + Cobalt ion <=> Cobalt-sirohydrochlorin + 2 H+ (R05807, EC 4.99.1.3). Catalysed by sirohydrochlorin cobaltochelatase: Rxyl_0646, Rxyl_1131.
4. Cobalt-sirohydrochlorin <=> Cobalt-factor III. Cobalt-sirohydrochlorin + S-Adenosyl-L-methionine <=> Cobalt-factor III + S-Adenosyl-L-homocysteine (R05808, EC 2.1.1.151). Catalysed by precorrin-2/cobalt-factor-2 C20-methyltransferase: Rxyl_0639.
5. Cobalt-factor III <=> Cobalt-precorrin 4. S-Adenosyl-L-methionine + Cobalt-factor III + Reduced acceptor <=> S-Adenosyl-L-homocysteine + Cobalt-precorrin 4 + Acceptor (R11580, EC 2.1.1.272). Catalysed by cobalt-precorrin 5A hydrolase / cobalt-factor III methyltransferase / precorrin-3B C17-methyltransferase: Rxyl_0643.
6. Cobalt-precorrin 4 <=> Cobalt-precorrin 5A. Cobalt-precorrin 4 + S-Adenosyl-L-methionine <=> Cobalt-precorrin 5A + S-Adenosyl-L-homocysteine (R05810, EC 2.1.1.271). Catalysed by precorrin-4/cobalt-precorrin-4 C11-methyltransferase: Rxyl_0640.
7. Cobalt-precorrin 5A <=> Cobalt-precorrin 5B. Cobalt-precorrin 5A + H2O <=> Cobalt-precorrin 5B + Acetaldehyde (R07772, EC 3.7.1.12). Catalysed by cobalt-precorrin 5A hydrolase / cobalt-factor III methyltransferase / precorrin-3B C17-methyltransferase: Rxyl_0643.
8. Cobalt-precorrin 5B <=> Cobalt-precorrin 6. Cobalt-precorrin 5B + S-Adenosyl-L-methionine <=> Cobalt-precorrin 6 + S-Adenosyl-L-homocysteine (R07773, EC 2.1.1.195). Catalysed by cobalt-precorrin-5B (C1)-methyltransferase: Rxyl_0641.
9. Cobalt-precorrin 6 <=> Cobalt-dihydro-precorrin 6. Reaction R05812. No gene is listed for this step.
10. Cobalt-dihydro-precorrin 6 <=> Cobalt-precorrin 7. Cobalt-dihydro-precorrin 6 + S-Adenosyl-L-methionine <=> Cobalt-precorrin 7 + S-Adenosyl-L-homocysteine + CO2 (R07774, EC 2.1.1.196). Catalysed by precorrin-6B C5,15-methyltransferase / cobalt-precorrin-6B C5,C15-methyltransferase: Rxyl_0642.
11. Cobalt-precorrin 7 <=> Cobalt-precorrin 8. Cobalt-precorrin 7 + S-Adenosyl-L-methionine <=> Cobalt-precorrin 8 + S-Adenosyl-L-homocysteine (R07775, EC 2.1.1.289). Catalysed by precorrin-6B C5,15-methyltransferase / cobalt-precorrin-6B C5,C15-methyltransferase: Rxyl_0642.
12. Cobalt-precorrin 8 <=> Cobyrinate (R05814, EC 5.4.99.60). Catalysed by precorrin-8X/cobalt-precorrin-8 methylmutase: Rxyl_0645.
13. Cobyrinate <=> Cob(II)yrinate a,c diamide. Cobyrinate + 2 L-Glutamine + 2 ATP + 2 H2O <=> Cob(II)yrinate a,c diamide + 2 L-Glutamate + 2 ADP + 2 Orthophosphate (R05815, EC 6.3.5.11). Catalysed by cobyrinic acid a,c-diamide synthase: Rxyl_0638.
